Glyoxylate Metabolism in Escherichia coli (genome 562.58149)
Subsystem of BiGGr 562_58149, a genome-scale metabolic model of Escherichia coli (genome 562.58149). It holds 5 reactions and 4 genes.
The model file names no subsystems; reactions are grouped by the subsystem or pathway that their identifiers have in BiGG, VMH, KEGG or MetaCyc, so a group may be only a fragment of its pathway.

reaction | equation | compartment | EC | gene rule | PMID
glycerate kinase | ATP(4-) + D-glycerate → 3-phosphonato-D-glycerate(3-) + ADP(3-) + hydron | cytosol | 2.7.1.31 | HGMBMBNG_03281 | -
glyoxalate carboligase | 2 glyoxylate + hydron → 2-hydroxy-3-oxopropanoate + CO2 | cytosol | 4.1.1.47 | HGMBMBNG_03287 | -
Glycolate dehydrogenase (NAD) | glyoxylate + hydron + NADH(2-) → glycolate + NAD(1-) | cytosol | 1.1.1.26, 1.1.1.29, 1.1.1.79 | HGMBMBNG_00156 or HGMBMBNG_02683 | -
Glycolate dehydrogenase (NADP) | glyoxylate + hydron + NADPH(4-) → glycolate + NADP(3-) | cytosol | 1.1.1.79 | HGMBMBNG_02683 or HGMBMBNG_00156 | -
Dehydroglycine Hydratase | dehydroglycinate + H2O + hydron → glyoxylate + ammonium | cytosol | - | none (spontaneous) | -

Genes: HGMBMBNG_03287, HGMBMBNG_00156, HGMBMBNG_02683, HGMBMBNG_03281